Integrated stress response (ISR) signaling pathway - Pseudomonas fluorescens A506
KEGG pathway pfc04156
Organism: Pseudomonas fluorescens A506 (Prokaryotes > Bacteria > other Gammaproteobacteria > Pseudomonas)
Genes are placed on KEGG's reference pathway by orthology. The organism may not use every step.
Class: Cellular Processes > Cell growth and death

[Genes]
htpG (PflA506_1851): chaperone protein HtpG [K04079]
PflA506_0693: tRNA-Met [K14230]
PflA506_4302: tRNA-Met [K14230]
PflA506_4303: tRNA-Met [K14230]
PflA506_4549: tRNA-Met [K14230]
PflA506_4894: tRNA-Met [K14230]
dnaK (PflA506_4564): chaperone protein DnaK [K04043]
groL (PflA506_4292): chaperonin GroL [K04077; EC 5.6.1.7]
PflA506_5182: ChaC-like protein [K07232; EC 4.3.2.7]
